AGORA2 Butyricicoccus nov ERR2221182: Terpenoid backbone biosynthesis
Organism: Butyricicoccus nov ERR2221182
11 reactions and 7 genes.

reaction | equation | compartment | EC | gene rule | PMID
1-deoxy-D-xylulose 5-phosphate synthase | Glyceraldehyde 3-phosphate + proton + Pyruvate => Carbon dioxide + 1-deoxy-D-xylulose 5-phosphate | cytosol | 4.1.3.37 | ERR2221182.contigs.RAST.CDS.3285 | -
1-deoxy-D-xylulose reductoisomerase, reversible | 1-deoxy-D-xylulose 5-phosphate + proton + Nicotinamide adenine dinucleotide phosphate - reduced <=> 2-C-methyl-D-erythritol 4-phosphate + Nicotinamide adenine dinucleotide phosphate | cytosol | 1.1.1.267 | ERR2221182.contigs.RAST.CDS.345 | -
2-C-methyl-D-erythritol 4-phosphate cytidylyltransferase | 2-C-methyl-D-erythritol 4-phosphate + CTP + proton => 4-(cytidine 5-diphospho)-2-C-methyl-D-erythritol + Diphosphate | cytosol | 2.7.7.60 | ERR2221182.contigs.RAST.CDS.3129 | -
4-(cytidine 5-diphospho)-2-C-methyl-D-erythritol kinase | 4-(cytidine 5-diphospho)-2-C-methyl-D-erythritol + ATP => 2-phospho-4-(cytidine 5-diphospho)-2-C-methyl-D-erythritol + ADP + proton | cytosol | 2.7.1.148 | ERR2221182.contigs.RAST.CDS.1720 | -
2-C-methyl-D-erythritol 2,4-cyclodiphosphate synthase | 2-phospho-4-(cytidine 5-diphospho)-2-C-methyl-D-erythritol => 2-C-methyl-D-erythritol 2,4-cyclodiphosphate + CMP | cytosol | 4.6.1.12 | ERR2221182.contigs.RAST.CDS.3128 | -
2C-methyl-D-erythritol 2,4 cyclodiphosphate dehydratase | 2-C-methyl-D-erythritol 2,4-cyclodiphosphate + Nicotinamide adenine dinucleotide - reduced => 1-hydroxy-2-methyl-2-(E)-butenyl 4-diphosphate + Water + Nicotinamide adenine dinucleotide | cytosol | 1.17.7.1 | ERR2221182.contigs.RAST.CDS.347 | -
1-hydroxy-2-methyl-2-(E)-butenyl 4-diphosphate reductase (ipdp) | 1-hydroxy-2-methyl-2-(E)-butenyl 4-diphosphate + proton + Nicotinamide adenine dinucleotide - reduced => Water + Isopentenyl diphosphate + Nicotinamide adenine dinucleotide | cytosol | 1.17.1.2 | - | -
geranylgeranyltranstransferase | 2-trans,6-trans,10-trans-geranylgeranyl diphosphate(3-) + Isopentenyl diphosphate => all-trans-Pentaprenyl diphosphate + Diphosphate | cytosol | 2.5.1.81 | ERR2221182.contigs.RAST.CDS.1338 | -
trans-pentaprenyltranstransferase | Isopentenyl diphosphate + all-trans-Pentaprenyl diphosphate => all-trans-Hexaprenyl diphosphate + Diphosphate | cytosol | 2.5.1.90 | ERR2221182.contigs.RAST.CDS.1338 | -
trans-hexaprenyltranstransferase | all-trans-Hexaprenyl diphosphate + Isopentenyl diphosphate => all-trans-Heptaprenyl diphosphate + Diphosphate | cytosol | 2.5.1.30 | unknown gene and ERR2221182.contigs.RAST.CDS.1338 | -
all-trans-Heptaprenyltransferase | all-trans-Heptaprenyl diphosphate + Isopentenyl diphosphate => all-trans-Octaprenyl diphosphate + Diphosphate | cytosol | 2.5.1.90 | - | -

Genes: ERR2221182.contigs.RAST.CDS.1720, ERR2221182.contigs.RAST.CDS.345, ERR2221182.contigs.RAST.CDS.3285, ERR2221182.contigs.RAST.CDS.1338, ERR2221182.contigs.RAST.CDS.347, ERR2221182.contigs.RAST.CDS.3128, ERR2221182.contigs.RAST.CDS.3129